# Pantothenate and CoA biosynthesis - Hydrogenophaga sp. ANAO-22
KEGG pathway hyda00770
Organism: Hydrogenophaga sp. ANAO-22 (Prokaryotes > Bacteria > Betaproteobacteria > Hydrogenophaga)
Derived from the reference map by orthology, which does not show that the pathway is active here.
Class: Metabolism > Metabolism of cofactors and vitamins

[Pantothenate biosynthesis, valine/L-aspartate => pantothenate (module M00119, complete in this genome)]
1) L-Valine <=> 3-Methyl-2-oxobutanoic acid. L-Valine + 2-Oxoglutarate <=> 3-Methyl-2-oxobutanoic acid + L-Glutamate (R01214, EC 2.6.1.42). Catalysed by branched-chain amino acid aminotransferase: ABSY19_12765.
2) 3-Methyl-2-oxobutanoic acid => 2-Dehydropantoate. 5,10-Methylenetetrahydrofolate + 3-Methyl-2-oxobutanoic acid + H2O <=> Tetrahydrofolate + 2-Dehydropantoate (R01226, EC 2.1.2.11). Catalysed by 3-methyl-2-oxobutanoate hydroxymethyltransferase: panB (ABSY19_08200).
3) 2-Dehydropantoate <=> (R)-Pantoate. (R)-Pantoate + NADP+ <=> 2-Dehydropantoate + NADPH + H+ (R02472, EC 1.1.1.169). Catalysed by 2-dehydropantoate 2-reductase: ABSY19_12695.
4) New starting compound: L-Aspartate => beta-Alanine. L-Aspartate <=> beta-Alanine + CO2 (R00489, EC 4.1.1.11). Catalysed by aspartate 1-decarboxylase: panD (ABSY19_15760), panD (ABSY19_20960).
5) (R)-Pantoate + beta-Alanine => Pantothenate. ATP + (R)-Pantoate + beta-Alanine <=> AMP + Diphosphate + Pantothenate (R02473, EC 6.3.2.1). Catalysed by pantoate--beta-alanine ligase: panC (ABSY19_08205).

[Coenzyme A biosynthesis, pantothenate => CoA (module M00120, complete in this genome)]
1) Pantothenate => D-4'-Phosphopantothenate. ATP + Pantothenate <=> ADP + D-4'-Phosphopantothenate (R03018, EC 2.7.1.33). Catalysed by type III pantothenate kinase: ABSY19_17795.
2) D-4'-Phosphopantothenate => (R)-4'-Phosphopantothenoyl-L-cysteine. CTP + D-4'-Phosphopantothenate + L-Cysteine <=> CMP + Diphosphate + (R)-4'-Phosphopantothenoyl-L-cysteine (R04231, EC 6.3.2.5). Catalysed by phosphopantothenoylcysteine decarboxylase / phosphopantothenate---cysteine ligase: coaBC (ABSY19_04050).
3) (R)-4'-Phosphopantothenoyl-L-cysteine => Pantetheine 4'-phosphate. (R)-4'-Phosphopantothenoyl-L-cysteine <=> Pantetheine 4'-phosphate + CO2 (R03269, EC 4.1.1.36). Catalysed by phosphopantothenoylcysteine decarboxylase / phosphopantothenate---cysteine ligase: coaBC.
4) Pantetheine 4'-phosphate <=> Dephospho-CoA. ATP + Pantetheine 4'-phosphate <=> Diphosphate + Dephospho-CoA (R03035, EC 2.7.7.3). Catalysed by pantetheine-phosphate adenylyltransferase: coaD (ABSY19_20130).
5) Dephospho-CoA => CoA. ATP + Dephospho-CoA <=> ADP + CoA (R00130, EC 2.7.1.24). Catalysed by dephospho-CoA kinase: coaE (ABSY19_08545).

[Further reactions]
- CoA + Apo-[acyl-carrier protein] => Acyl-carrier protein + Adenosine 3',5'-bisphosphate. CoA + Apo-[acyl-carrier protein] <=> Adenosine 3',5'-bisphosphate + Acyl-carrier protein (R01625, EC 2.7.8.7, 2.7.8.-). Catalysed by holo-[acyl-carrier protein] synthase: acpS (ABSY19_22130); 4'-phosphopantetheinyl transferase: ABSY19_00895.
- Pyruvate => (S)-2-Acetolactate. (S)-2-Acetolactate + CO2 <=> 2 Pyruvate (R00226, EC 2.2.1.6). Catalysed by acetolactate synthase I/II/III large subunit: ABSY19_17090, ABSY19_24315, ABSY19_25435, ABSY19_27050; acetolactate synthase I/III small subunit: ilvN (ABSY19_27055).
- (S)-2-Acetolactate => (R)-2,3-Dihydroxy-3-methylbutanoate. (R)-2,3-Dihydroxy-3-methylbutanoate + NADP+ <=> (S)-2-Acetolactate + NADPH + H+ (R04439, EC 1.1.1.86). Catalysed by ketol-acid reductoisomerase: ilvC (ABSY19_27060).
- (R)-2,3-Dihydroxy-3-methylbutanoate => 3-Methyl-2-oxobutanoic acid. (R)-2,3-Dihydroxy-3-methylbutanoate <=> 3-Methyl-2-oxobutanoic acid + H2O (R04441, EC 4.2.1.9). Catalysed by dihydroxy-acid dehydratase: ilvD (ABSY19_26435).
- 5,6-Dihydrouracil => 3-Ureidopropionate. 5,6-Dihydrouracil + H2O <=> 3-Ureidopropionate (R02269, EC 3.5.2.2). Catalysed by dihydropyrimidinase: hydA (ABSY19_11925).
- 3-Ureidopropionate => beta-Alanine. 3-Ureidopropionate + H2O <=> beta-Alanine + CO2 + Ammonia (R00905, EC 3.5.1.6). Catalysed by beta-ureidopropionase / N-carbamoyl-L-amino-acid hydrolase: uraD (ABSY19_21945), ABSY19_22330.
- Pantetheine => Pantetheine 4'-phosphate. ATP + Pantetheine <=> ADP + Pantetheine 4'-phosphate (R02971, EC 2.7.1.33). Catalysed by type III pantothenate kinase: ABSY19_17795.
- N-((R)-Pantothenoyl)-L-cysteine => (R)-4'-Phosphopantothenoyl-L-cysteine. ATP + N-((R)-Pantothenoyl)-L-cysteine <=> ADP + (R)-4'-Phosphopantothenoyl-L-cysteine (R04391, EC 2.7.1.33). Catalysed by type III pantothenate kinase: ABSY19_17795.

[Modules complete in this genome]
- Valine/isoleucine biosynthesis, pyruvate => valine / 2-oxobutanoate => isoleucine (M00019)
- Pantothenate biosynthesis, valine/L-aspartate => pantothenate (M00119)
- Coenzyme A biosynthesis, pantothenate => CoA (M00120)
